A KEGG organism pathway
Organism: Brucella melitensis M28 (Prokaryotes > Bacteria > Alphaproteobacteria > Brucella)
Genes are placed on KEGG's reference pathway by orthology. The organism may not use every step.
Only part of this genome's gene assignments is listed here.

Genes
BM28_A0880: exodeoxyribonuclease III Xth [K01142; EC 3.1.11.2]
BM28_A1990: Exodeoxyribonuclease III [K01142; EC 3.1.11.2]
BM28_B0181: DNA-3-methyladenine glycosylase I [K01246; EC 3.2.2.20]
BM28_A1647: HhH-GPD [K01247; EC 3.2.2.21]
ligA (BM28_A1433): NAD-dependent DNA ligase LigA [K01972; EC 6.5.1.2]
polA (BM28_A0131): DNA polymerase I [K02335; EC 2.7.7.7]
BM28_A0512: A/G-specific adenine glycosylase [K03575; EC 3.2.2.31]
recJ (BM28_A1280): single-stranded-DNA-specific exonuclease RecJ [K07462; EC 3.1.-.-]
BM28_A2171: formamidopyrimidine-DNA glycosylase [K10563; EC 3.2.2.23, 4.2.99.18]
BM28_A0176: endonuclease III [K10773; EC 3.2.2.-, 4.2.99.18]
BM28_A0635: DNA polymerase, bacteriophage-type [K21929; EC 3.2.2.27]
BM28_A0659: Uracil-DNA glycosylase superfamily [K21929; EC 3.2.2.27]

This pathway is Base excision repair - Brucella melitensis M28.
KEGG pathway bmz03410
Class: Genetic Information Processing > Replication and repair
